AGORA2 Bacillus atrophaeus C89: Peptide metabolism
Organism: Bacillus atrophaeus C89
19 reactions and 6 genes.

1. alpha-amino acid:NAD+ oxidoreductase (deaminating)
   alpha-Amino acid + Water + Nicotinamide adenine dinucleotide ⇌ 2-Oxocarboxylate + Nicotinamide adenine dinucleotide - reduced + Ammonium  (cytosol)
   Genes: WP_003325501.1 or UY9_RS02880

2. Hydrolysis of L-alanyl-L-aspartate, EC 3.4.11.23
   L-alanyl-L-aspartate + Water ⇌ L-alanine + L-aspartate  (cytosol)
   Genes: (UY9_RS16155 or UY9_RS17690) or UY9_RS10335 or UY9_RS02685
   MetaNetX MNXR63966

3. Hydrolysis of L-alanyl-L-glutamine, EC 3.4.11.23
   L-alanyl-L-glutamine + Water ⇌ L-alanine + L-glutamine  (cytosol)
   Genes: (UY9_RS16155 or UY9_RS17690) or UY9_RS10335 or UY9_RS02685
   MetaNetX MNXR63967

4. Hydrolysis of L-alanyl-L-glutamate, EC 3.4.11.23
   L-alanyl-L-glutamate + Water ⇌ L-alanine + L-glutamate  (cytosol)
   Genes: (UY9_RS17690 or UY9_RS16155) or UY9_RS10335 or UY9_RS02685
   MetaNetX MNXR46338

5. Hydrolysis of L-alanylglycine, EC 3.4.11.23
   L-alanylglycine + Water ⇌ L-alanine + Glycine  (cytosol)
   Genes: (UY9_RS16155 or UY9_RS17690) or UY9_RS10335 or UY9_RS02685
   MetaNetX MNXR63968

6. Hydrolysis of L-alanyl-L-histidine, EC 3.4.11.23
   L-alanyl-L-histidine + Water ⇌ L-alanine + L-histidine  (cytosol)
   Genes: (UY9_RS17690 or UY9_RS16155) or UY9_RS10335 or UY9_RS02685
   MetaNetX MNXR63969

7. Hydrolysis of L-alanyl-L-leucine, EC 3.4.11.23
   L-alanyl-L-leucine + Water ⇌ L-alanine + L-leucine  (cytosol)
   Genes: (UY9_RS16155 or UY9_RS17690) or UY9_RS10335 or UY9_RS02685
   MetaNetX MNXR14387

8. Hydrolysis of L-alanyl-L-threonine, EC 3.4.11.23
   L-alanyl-L-threonine + Water ⇌ L-alanine + L-threonine  (cytosol)
   Genes: (UY9_RS17690 or UY9_RS16155) or UY9_RS10335 or UY9_RS02685
   MetaNetX MNXR80879

9. Hydrolysis of L-methionyl-L-alanine, EC 3.4.11.23
   Water + L-methionyl-L-alanine ⇌ L-alanine + L-methionine  (cytosol)
   Genes: (UY9_RS16155 or UY9_RS17690) or UY9_RS10335 or UY9_RS02685
   MetaNetX MNXR80876

10. Hydrolysis of Glycyl-L-methionine, EC 3.4.11.23
   Glycyl-L-methionine + Water ⇌ Glycine + L-methionine  (cytosol)
   Genes: (UY9_RS17690 or UY9_RS16155) or UY9_RS10335 or UY9_RS02685
   MetaNetX MNXR63965

11. Hydrolysis of Glycyl-L-asparagine, EC 3.4.11.23
   Glycyl-L-asparagine + Water ⇌ L-asparagine + Glycine  (cytosol)
   Genes: (UY9_RS17690 or UY9_RS16155) or UY9_RS10335 or UY9_RS02685
   MetaNetX MNXR63971

12. Hydrolysis of Glycyl-L-aspartate, EC 3.4.11.23
   Glycyl-L-aspartate + Water ⇌ L-aspartate + Glycine  (cytosol)
   Genes: (UY9_RS17690 or UY9_RS16155) or UY9_RS10335 or UY9_RS02685
   MetaNetX MNXR63975

13. Hydrolysis of Glycyl-L-glutamine, EC 3.4.11.23
   Glycyl-L-glutamine + Water ⇌ L-glutamine + Glycine  (cytosol)
   Genes: (UY9_RS17690 or UY9_RS16155) or UY9_RS10335 or UY9_RS02685
   MetaNetX MNXR63972

14. Hydrolysis of Glycyl-L-glutamate, EC 3.4.11.23
   Glycyl-L-glutamate + Water ⇌ L-glutamate + Glycine  (cytosol)
   Genes: (UY9_RS16155 or UY9_RS17690) or UY9_RS10335 or UY9_RS02685
   MetaNetX MNXR63973

15. Hydrolysis of Glycylleucine, EC 3.4.11.2
   Glycylleucine + Water ⇌ Glycine + L-leucine  (cytosol)
   Genes: (UY9_RS17690 or UY9_RS16155) or UY9_RS10335 or UY9_RS02685
   MetaNetX MNXR100349

16. Hydrolysis of Glycylphenylalanine, EC 3.4.11.2
   Glycylphenylalanine + Water ⇌ Glycine + L-phenylalanine  (cytosol)
   Genes: (UY9_RS16155 or UY9_RS17690) or UY9_RS10335 or UY9_RS02685
   MetaNetX MNXR100357

17. Hydrolysis of Prolylglycine, EC 3.4.13.18
   Glycylproline + Water ⇌ Glycine + L-proline  (cytosol)
   Genes: (UY9_RS16155 or UY9_RS17690) or UY9_RS10335 or UY9_RS02685
   MetaNetX MNXR100360

18. Hydrolysis of Glycyl-L-tyrosine, EC 3.4.11.23
   Glycyl-L-tyrosine + Water ⇌ Glycine + L-tyrosine  (cytosol)
   Genes: (UY9_RS17690 or UY9_RS16155) or UY9_RS10335 or UY9_RS02685
   MetaNetX MNXR29607

19. Gly-Cys aminopeptidase
   Gly-Cys + Water → L-cysteine + Glycine  (cytosol)
   Genes: (UY9_RS17690 or UY9_RS16155) or UY9_RS10335 or UY9_RS02685
   MetaNetX MNXR29604

Genes: WP_003325501.1, UY9_RS02880, UY9_RS16155, UY9_RS17690, UY9_RS10335, UY9_RS02685